Terpenoid backbone biosynthesis in Synechococcus sp. (strain WH8102)
Subsystem of Path2Models BMID000000142026, a genome-scale metabolic model of Synechococcus sp. (strain WH8102). It holds 17 reactions and 11 genes.
The model assigns no subsystems; reactions are grouped by the KEGG pathway of their KEGG reaction, so a group may be only a fragment of its pathway. Arrows are two-way because the pipeline did not curate directions.

reaction | equation | compartment | EC | gene rule | PMID
MNXR1819_i: 1-Deoxy-D-xylulose-5-phosphate pyruvate-lyase (carboxylating) | H(+) + pyruvate + D-glyceraldehyde 3-phosphate <-> CO(2) + 1-deoxy-D-xylulose 5-phosphate(2-) | intracellular | 2.2.1.7 | SYNW1292 | -
MNXR1818_i: 1-Deoxy-D-xylulose-5-phosphate isomeroreductase | H(+) + NADPH + 1-deoxy-D-xylulose 5-phosphate(2-) <-> 2-C-methyl-D-erythritol 4-phosphate(2-) + NADP(+) | intracellular | 1.1.1.267 | SYNW0698 | -
MNXR3483_i: CTP: 2-C-Methyl-D-erythritol 4-phosphate cytidylyltransferase | H(+) + diphosphate(3-) + 4-CDP-2-C-methyl-D-erythritol(2-) <-> H(+) + 2-C-methyl-D-erythritol 4-phosphate(2-) + CTP(3-) | intracellular | 2.7.7.60 | SYNW1849 | -
MNXR57608_i: dimethyallyl diphosphate:NADP+ oxidoreductase | Dimethylallyl diphosphate + H2O + NADP(+) <-> H(+) + NADPH + 1-hydroxy-2-methyl-2-(E)-butenyl 4-diphosphate | intracellular | 1.17.1.2 | SYNW0252 | -
MNXR57061_i: (E)-4-hydroxy-3-methylbut-2-en-1-yl-diphosphate:oxidized ferredoxin oxidoreductase (hydrating) | H(+) + 2-C-methyl-D-erythritol 2,4-cyclic diphosphate(2-) + 2 reduced ferredoxin <-> 2 oxidized ferredoxin + H2O + 1-hydroxy-2-methyl-2-(E)-butenyl 4-diphosphate | intracellular | 1.17.7.1 | SYNW1174 | -
MNXR55241_i: R08210 | Dimethylallyl diphosphate + H2O + NAD(+) <-> H(+) + NADH(2-) + 1-hydroxy-2-methyl-2-(E)-butenyl 4-diphosphate | intracellular | 1.17.1.2 | SYNW0252 | -
MNXR57060_i: isopentenyl-diphosphate:NAD(P)+ oxidoreductase | H2O + NADP(+) + Isopentenyl diphosphate <-> H(+) + NADPH + 1-hydroxy-2-methyl-2-(E)-butenyl 4-diphosphate | intracellular | 1.17.1.2 | SYNW0252 | -
MNXR55660_i: isopentenyl-diphosphate:NAD+ oxidoreductase | H2O + NAD(+) + Isopentenyl diphosphate <-> H(+) + NADH(2-) + 1-hydroxy-2-methyl-2-(E)-butenyl 4-diphosphate | intracellular | 1.17.1.2 | SYNW0252 | -
MNXR56321_i: geranylgeranyl reductase | H(+) + Geranylgeranyl diphosphate + 3 NADPH <-> 3 NADP(+) + Phytyl diphosphate | intracellular | 1.3.1.83 | SYNW1097 | -
MNXR1102_i: ATP:4-(Cytidine 5'-diphospho)-2-C-methyl-D-erythritol 2-phosphotransferase | H(+) + 4-CDP-2-C-methyl-D-erythritol 2-phosphate + ADP <-> 4-CDP-2-C-methyl-D-erythritol(2-) + ATP | intracellular | 2.7.1.148 | SYNW1053 | -
MNXR3474_i: 2-Phospho-4-(cytidine 5'-diphospho)-2-C-methyl-D-erythritol CMP-lyase (cyclizing) | 4-CDP-2-C-methyl-D-erythritol 2-phosphate <-> 2-C-methyl-D-erythritol 2,4-cyclic diphosphate(2-) + CMP | intracellular | 4.6.1.12 | SYNW1610 | -
MNXR55238_i: GPPSYN-RXN | Dimethylallyl diphosphate + Isopentenyl diphosphate <-> Geranyl diphosphate + diphosphate(3-) | intracellular | 2.5.1.1, 2.5.1.10, 2.5.1.29 | SYNW0742 | -
MNXR55607_i: Geranyl-diphosphate:isopentenyl-diphosphate geranyltrans-transferase | Geranyl diphosphate + Isopentenyl diphosphate <-> diphosphate(3-) + Farnesyl diphosphate | intracellular | 2.5.1.1, 2.5.1.10, 2.5.1.29 | SYNW0742 | -
MNXR55990_i: (2E,6E)-farnesyl-diphosphate:isopentenyl-diphosphate cistransferase (adding 8 isopentenyl units) | Farnesyl diphosphate + 8 Isopentenyl diphosphate <-> 8 diphosphate(3-) + Undecaprenyl diphosphate | intracellular | 2.5.1.31 | SYNW0934 | -
MNXR55435_i: trans,trans-Farnesyl-diphosphate:isopentenyl-diphosphate farnesyltranstransferase | Farnesyl diphosphate + Isopentenyl diphosphate <-> diphosphate(3-) + Geranylgeranyl diphosphate | intracellular | 2.5.1.29 | SYNW0742 | -
MNXR57408_i: geranylgeranyl-diphosphate:isopentenyl-diphosphate transtransferase (adding 5 isopentenyl units) | H(+) + Geranylgeranyl diphosphate + 5 Isopentenyl diphosphate <-> 5 diphosphate(3-) + Solanesyl diphosphate | intracellular | 2.5.1.85 | SYNW1011 | -
MNXR57407_i: geranyl-diphosphate:isopentenyl-diphosphate transtransferase (adding 7 isopentenyl units) | H(+) + Geranyl diphosphate + 7 Isopentenyl diphosphate <-> 7 diphosphate(3-) + Solanesyl diphosphate | intracellular | 2.5.1.84 | SYNW1011 | -

Genes: SYNW1292, SYNW0698, SYNW1849, SYNW1053, SYNW1610, SYNW1174, SYNW0252, SYNW0742, SYNW0934, SYNW1097, SYNW1011